A KEGG organism pathway
Organism: Desulfuromonas sp. AOP6 (Prokaryotes > Bacteria > Thermodesulfobacteriota > Desulfuromonas)
Projected from a reference pathway through KEGG orthologs, so not all of it need apply to this organism.

[Reaction sequence 1 (genes listed for only part of it)]
1) Pyruvate + Thiamin diphosphate => 2-(alpha-Hydroxyethyl)thiamine diphosphate. Reaction R00014. No gene is listed for this step.
2) 2-(alpha-Hydroxyethyl)thiamine diphosphate + Enzyme N6-(lipoyl)lysine => [Dihydrolipoyllysine-residue acetyltransferase] S-acetyldihydrolipoyllysine + Thiamin diphosphate. Reaction R03270. No gene is listed for this step.
3) [Dihydrolipoyllysine-residue acetyltransferase] S-acetyldihydrolipoyllysine <=> Acetyl-CoA + Enzyme N6-(dihydrolipoyl)lysine. Reaction R02569. No gene is listed for this step.
Alternative to steps 1-3: Pyruvate => Acetyl-CoA. Pyruvate + CoA + NAD+ <=> Acetyl-CoA + CO2 + NADH + H+ (R00209, EC 1.2.1.104). Catalysed by dihydrolipoyl dehydrogenase: lpdA-1 (AOP6_0405). Alternatively: 2 Reduced ferredoxin + Acetyl-CoA + CO2 + 2 H+ <=> 2 Oxidized ferredoxin + Pyruvate + CoA (R01196, EC 1.2.7.1, 1.2.7.11). Catalysed by 2-oxoglutarate/2-oxoacid ferredoxin oxidoreductase subunit alpha: AOP6_0041, vorA (AOP6_1253), korA (AOP6_2044); 2-oxoglutarate/2-oxoacid ferredoxin oxidoreductase subunit beta: AOP6_0042, vorB (AOP6_1254), korB (AOP6_2043); pyruvate-ferredoxin/flavodoxin oxidoreductase: por_1 (AOP6_0599), por_2 (AOP6_2685). Alternatively: Pyruvate + CoA + Oxidized flavodoxin <=> Acetyl-CoA + CO2 + Reduced flavodoxin (R10866, EC 1.2.8.1). Catalysed by pyruvate-ferredoxin/flavodoxin oxidoreductase: por_1, por_2.
4) Enzyme N6-(dihydrolipoyl)lysine <=> Enzyme N6-(lipoyl)lysine. Enzyme N6-(dihydrolipoyl)lysine + NAD+ <=> Enzyme N6-(lipoyl)lysine + NADH + H+ (R07618, EC 1.8.1.4). Catalysed by dihydrolipoyl dehydrogenase: lpdA-1.

[Reaction sequence 2]
1) Acetyl-CoA <=> Acetyl phosphate. Acetyl-CoA + Orthophosphate <=> CoA + Acetyl phosphate (R00230, EC 2.3.1.8). Catalysed by phosphate acetyltransferase: pta (AOP6_0755).
2) Acetyl phosphate <=> Acetate. ATP + Acetate <=> ADP + Acetyl phosphate (R00315, EC 2.7.2.1). Catalysed by acetate kinase: ackA_1 (AOP6_0756), ackA_2 (AOP6_2423).

[Reaction sequence 3]
1) (S)-Malate <=> Pyruvate + CO2. (S)-Malate + NADP+ <=> Pyruvate + CO2 + NADPH + H+ (R00216, EC 1.1.1.40). Catalysed by malate dehydrogenase (oxaloacetate-decarboxylating)(NADP+): maeB (AOP6_1236).
2) Pyruvate <=> Phosphoenolpyruvate. ATP + Pyruvate + Orthophosphate <=> AMP + Phosphoenolpyruvate + Diphosphate (R00206, EC 2.7.9.1). Catalysed by pyruvate, orthophosphate dikinase: ppdK (AOP6_0682).

[Further reactions]
Oxaloacetate <=> (S)-Malate. (S)-Malate + NAD+ <=> Oxaloacetate + NADH + H+ (R00342, EC 1.1.1.37). Catalysed by malate dehydrogenase: mdh (AOP6_2046).
Pyruvate <=> Phosphoenolpyruvate. ATP + Pyruvate + H2O <=> AMP + Phosphoenolpyruvate + Orthophosphate (R00199, EC 2.7.9.2). Catalysed by pyruvate, water dikinase: ppsA (AOP6_2638).
Phosphoenolpyruvate => Pyruvate. ATP + Pyruvate <=> ADP + Phosphoenolpyruvate (R00200, EC 2.7.1.40). Catalysed by pyruvate kinase: pyk (AOP6_0013).
Acetyl phosphate => Acetate. Acetyl phosphate + H2O <=> Acetate + Orthophosphate (R00317, EC 3.6.1.7). Catalysed by acylphosphatase: acyP (AOP6_2325).
Acetyl-CoA => Acetate. Acetyl-CoA + H2O <=> CoA + Acetate (R00227, EC 3.1.2.1). Catalysed by acetyl-CoA hydrolase: ato-1 (AOP6_1047), ato-2 (AOP6_1757).
Acetyl-CoA => Acetoacetyl-CoA. 2 Acetyl-CoA <=> CoA + Acetoacetyl-CoA (R00238, EC 2.3.1.9). Catalysed by acetyl-CoA C-acetyltransferase: yfcY (AOP6_1447), atoB (AOP6_1747).
Acetyl-CoA => (R)-2-Hydroxybutane-1,2,4-tricarboxylate. Acetyl-CoA + H2O + 2-Oxoglutarate <=> (R)-2-Hydroxybutane-1,2,4-tricarboxylate + CoA (R00271, EC 2.3.3.14). Catalysed by homocitrate synthase NifV: nifV (AOP6_2655).
(S)-Malate <=> Pyruvate. (S)-Malate + NAD+ <=> Pyruvate + CO2 + NADH + H+ (R00214, EC 1.1.1.38). Catalysed by malate dehydrogenase (oxaloacetate-decarboxylating): mleA (AOP6_0507).
Pyruvate => Oxaloacetate. ATP + Pyruvate + HCO3- <=> ADP + Orthophosphate + Oxaloacetate (R00344, EC 6.4.1.1). Catalysed by pyruvate carboxylase: pyc (AOP6_1371).
Acetyl-CoA => Malonyl-CoA. ATP + Acetyl-CoA + HCO3- <=> ADP + Orthophosphate + Malonyl-CoA (R00742, EC 6.4.1.2). Catalysed by acetyl-CoA carboxylase, biotin carboxylase subunit: accC (AOP6_1976); acetyl-CoA carboxylase carboxyl transferase subunit alpha: accA (AOP6_1931); acetyl-CoA carboxylase carboxyl transferase subunit beta: accD (AOP6_2212); acetyl-CoA carboxylase biotin carboxyl carrier protein: accB (AOP6_1977).
Acetyl-CoA => alpha-Isopropylmalate. alpha-Isopropylmalate + CoA <=> Acetyl-CoA + 3-Methyl-2-oxobutanoic acid + H2O (R01213, EC 2.3.3.13). Catalysed by 2-isopropylmalate synthase: leuA (AOP6_1631), cimA (AOP6_2192).
Oxaloacetate <=> Phosphoenolpyruvate. ATP + Oxaloacetate <=> ADP + Phosphoenolpyruvate + CO2 (R00341, EC 4.1.1.49). Catalysed by phosphoenolpyruvate carboxykinase (ATP): pckA (AOP6_2834).
Phosphoenolpyruvate => Pyruvate. Nucleoside triphosphate + Pyruvate <=> NDP + Phosphoenolpyruvate (R02320, EC 2.7.1.40). Catalysed by pyruvate kinase: pyk.
(S)-Malate <=> Fumarate. (S)-Malate <=> Fumarate + H2O (R01082, EC 4.2.1.2). Catalysed by fumarate hydratase, class I: fumB (AOP6_1446); fumarate hydratase, class II: fumC (AOP6_0167).
(S)-Lactate <=> (R)-Lactate (R01450, EC 5.1.2.1). Catalysed by lactate racemase: AOP6_2516.
(R)-S-Lactoylglutathione => (R)-Lactate. (R)-S-Lactoylglutathione + H2O <=> Glutathione + (R)-Lactate (R01736, EC 3.1.2.6). Catalysed by hydroxyacylglutathione hydrolase: ycbL (AOP6_1362).
(R)-S-Lactoylglutathione <=> Methylglyoxal. (R)-S-Lactoylglutathione <=> Glutathione + Methylglyoxal (R02530, EC 4.4.1.5). Catalysed by lactoylglutathione lyase: gloA (AOP6_1010).

[Other genes on the map]
ycgM (AOP6_0689): acylpyruvase [K29029; EC 5.3.2.2]

The pathway described above: Pyruvate metabolism - Desulfuromonas sp. AOP6
KEGG pathway dep00620
Class: Metabolism > Carbohydrate metabolism

[Modules complete in this genome]
Phosphate acetyltransferase-acetate kinase pathway, acetyl-CoA => acetate (M00579)
Pyruvate oxidation, pyruvate => acetyl-CoA (M00307)
CAM (Crassulacean acid metabolism), light (M00169)
